One subsystem of SRR9220742.asm1 (Gibbons-Lab/2021_microbiome_course_data), a genome-scale metabolic model of an organism or community that the file does not name: 5 reactions and 3 genes.
The model file names no subsystems; reactions are grouped by the subsystem or pathway that their identifiers have in BiGG, VMH, KEGG or MetaCyc, so a group may be only a fragment of its pathway.

1. Dihydrofolate:NAD+ oxidoreductase, EC 1.5.1.3
   Folate + H+ + NADH -> 7,8-Dihydrofolate + NAD+  (cytosol)
   Genes: k141_19_76

2. Dihydroneopterin aldolase
   Dihydroneopterin -> 2 Amino 4 hydroxy 6 hydroxymethyl 7 8 dihydropteridine + Glycolaldehyde  (cytosol)
   Genes: k141_19_58

3. Dihydropteroate synthase
   2 Amino 4 hydroxy 6 hydroxymethyl 7 8 dihydropteridine + 4-Aminobenzoate -> Dihydropteroate + H2O  (cytosol)
   Genes: k141_19_59

4. 5,6,7,8-Tetrahydrofolate:NAD+ oxidoreductase, EC 1.5.1.3
   Folate + 2 H+ + 2 NADH -> 2 NAD+ + 5,6,7,8-Tetrahydrofolate  (cytosol)
   Genes: k141_19_76

5. 5,6,7,8-Tetrahydrofolate:NADP+ oxidoreductase, EC 1.5.1.3
   Folate + 2 H+ + 2 NADPH -> 2 NADP+ + 5,6,7,8-Tetrahydrofolate  (cytosol)
   Genes: k141_19_76

Subsystem: Folate biosynthesis